400946.13 (emmamglass/ProbioticsAndWomensHealth): Tryptophan metabolism
Organism: Wohlfahrtiimonas chitiniclastica
10 reactions and 9 genes.
The model file names no subsystems; reactions are grouped by the subsystem or pathway that their identifiers have in BiGG, VMH, KEGG or MetaCyc, so a group may be only a fragment of its pathway.
Identifiers like pko:PKOR_08740 are KEGG genes, often of other species, which seem to stand in for this genome's matching genes.

reaction | equation | compartment | EC | gene rule | PMID
rxn02743_c: 2-Aminomuconate Aminohydrolase | o-Aminomuconate + H2O -> 4-Oxalocrotonate + NH3 | cytosol | 3.5.99.5 | pko:PKOR_08740 or oll:CW732_07065 or pob:LPB03_06880 | -
rxn11962_c: Hydorogen-peroxide:hydrogen-peroxide oxidoreductase | 2 3-Hydroxyanthranilate + 4 O2 -> 2 O2- + Cinnavalininate + 2 H2O2 + 2 H+ | cytosol | 1.11.1.21, 1.11.1.6 | rsa:RSal33209_0845 or emo:DM558_05315 | -
rxn31773_c: Tryptamine:Oxygen Oxidoreductase(Deaminating) | Tryptamine + H2O + O2 -> NH3 + H2O2 + Indoleacetaldehyde | cytosol | 1.4.3.22, 1.4.3.4, 1.4.3.6 | pfq:QQ39_15160 | -
rxn31901_c: Indole-3-acetaldehyde:NAD+ oxidoreductase | Indoleacetaldehyde + H2O + NAD <-> Indoleacetate + NADH + 2 H+ | cytosol | 1.2.1.3 | vit:ADP71_26920 | -
rxn21114_c: Serotonin Oxidase | Serotonin + H2O + O2 -> NH3 + H2O2 + 5-Hydroxyindoleacetaldehyde | cytosol | 1.4.3.4 | pfq:QQ39_15160 | -
rxn33432_c: 5-Hydroxyindoleacetaldehyde:NAD+ oxidoreductase | 5-Hydroxyindoleacetaldehyde + H2O + NAD <-> 5-Hydroxyindoleacetate + NADH + 2 H+ | cytosol | 1.2.1.3 | vit:ADP71_26920 | -
rxn03358_c: 3-Hydroxykynurenamine:Oxygen Oxidoreductase(Deaminating)(Flavin-Containing) | 3-Hydroxykynurenamine + O2 -> Quinoline-4,8-diol + NH3 + H2O2 | cytosol | 1.4.3.4 | pfq:QQ39_15160 | -
rxn03359_c: 5-Hydroxykynurenamine:Oxygen Oxidoreductase(Deaminating)(Flavin-Containing) | 5-Hydroxykynurenamine + O2 -> Quinoline-4,6-diol + NH3 + H2O2 | cytosol | 1.4.3.4 | pfq:QQ39_15160 | -
rxn33618_c: 2-Oxoadipate Dehydrogenase Complex | NAD + CoA + 2-Oxoadipate <-> Glutaryl-CoA + NADH + CO2 | cytosol | 1.2.4.2, 1.8.1.4, 2.3.1.61 | aeh:Mlg_2609 | -
rxn38702_c: Indole Acetamide Hydrolase | Indole-3-acetamide + H2O -> NH3 + Indoleacetate | cytosol | 3.5.1.4 | lagg:B0E33_10030 | -